M11_S154.asm1 (Gibbons-Lab/2023_cdiff_venturelli): Exchange and demand reactions
Organism: an organism or community that the file does not name
182 reactions.

Boundary reactions, cytosol, leaves the system: 4-hydroxy-5-methyl-3(2H)-furanone; Lipoate (protein bound); Molybdate; Siroheme.
Boundary reactions, extracellular space, both ways: Meso-2,6-Diaminoheptanedioate; 2-Aminoethylphosphonate; 2-Dehydro-3-deoxy-D-gluconate; 2 Hydroxymethyl phenol; 4-Aminobutanoate; 5'-deoxyribose; 5-Methylthio-5-deoxy-D-ribulose 1-phosphate; 3 Hydroxy 4Z decenic acid; 3 hydroxydecanoic acid; 4-aminobenzoate-glutamate; Acetaldehyde; N-Acetyl-D-glucosamine; N-Acetyl-L-glutamate; N-Acetylneuraminate; R Acetoin; Acetamide; Beta-Alanine; Ala L asp L; Ala L glu L; Ala-L-Thr-L; D-Alanine; L-Alanine; Ala-Gln; Ala-His; Ala-Leu; D-Alanyl-D-alanine; L-alanylglycine; L-Arabinose; Arbutin; L-Arginine; L-Asparagine; L-Aspartate; Biotin; Benzoate; Calcium; Cellobiose; Cys Gly; Choline; Chloride; CO2; Carbon monoxide; Coenzyme A; Co2+; 4-Cresol; Cytosine; Copper; L-Cysteine; 2,3-dihydroxybenzoate; Diacetylchitobiose; Diacetyl; Deoxyribose; Ethanolamine; Fe2+; Iron (Fe3+); Ferrypyoverdine P putida KT2440 specific; Formate; N-Formimidoyl-L-glutamate; D-Fructose; L-fuculose; Fumarate; Sn-Glycero-3-phosphocholine; Glycerophosphoglycerol; Glycerophosphoserine; Beta D-Galactose; Galactomannan(n=4 repeat units mannose, alpha-1,4 man); Galactomannan(n=6 repeat units mannose, alpha-1,4 man); Galactitol; D-Glucosamine; D-Glucose; Alpha D-glucose; Glucomannan (n=4 repeat units, glc beta-1,4 man); Glucomannan (n=6 repeat units, glc beta-1,4 man); D-Gluconate; L-Glutamine; L-Glutamate; Gly asn L; Gly asp L; Gly-Cys; Glycine; Gly-Gln; Gly glu L; Gly-Leu; Gly-Met; Gly-Phe; Gly pro L C7H12N2O3; Gly-Tyr; Glycine betaine; Glycerol 3-phosphate; Glycerol; Glycine-glycine-glutamine tripeptide; Reduced glutathione; Guanine; H2O; Hydrogen sulfide; H+; Hydroxylamine; L-Histidine; Hydroquinone; Isobutanol; L-Isoleucine; Isobutyric acid; Isocaproate; Iron bound extracellular staphyloferrin A; Iron bound extracellular staphyloferrin B; Potassium; L-Leucine; Lipoate; L-Lysine; Lysine-glutamine-glycine tripeptide; 4-methylphenol; Alpha Methyl D glucoside; L-Malate; Maltose; Maltohexaose; Maltotriose; D-Mannose; 2(alpha-D-Mannosyl)-D-glycerate; Beta Methylglucoside; Methanol; Met L ala L C8H16N2O3S; D-Methionine; L-Methionine; L Methionine S oxide; Magnesium; Manganese; D-Mannitol; Molybdate; Methanesulfonate; Nitrous oxide; Nicotinate; Ammonium; Nitrite; Nitrate; Nitric oxide; O2; Octadecenoate (n-C18:1); Ornithine; L-Phenylalanine; Protoheme; Phosphate; Propanoyl phosphate; Phosphonate; L-Proline; Proline-histidine-glutamine tripeptide; Putrescine; Pyoverdine P putida specific; D-Ribose; Riboflavin C17H20N4O6; L-Rhamnose; Salicin.
Boundary reactions, extracellular space, both ways: D-Sorbitol; Selenate; L-Serine; Serine-glutamine-glycine tripeptide; Selenite; Sulfite; Sulfate; Spermidine; Staphyloferrin A; Staphyloferrin B; Succinate; Sucrose; D-Tagaturonate; Tagatose; L-Threonine; Thymine; Trimethylamine; Trehalose; L-Tryptophan; Trithionate; L-Tyrosine; Uracil; L-Valine; Xanthine; D-Xylose; Zinc.
Boundary reactions, extracellular space, leaves the system: Cu+; Thiamin.